Propanoate metabolism in an organism or community that the file does not name
Subsystem of YT_bin_6_pep (JianfengLiu1/Biohydrogen_GEMs_iMeta), a genome-scale metabolic model of an organism or community that the file does not name. It holds 3 reactions and 1 gene.
The model file names no subsystems; reactions are grouped by the subsystem or pathway that their identifiers have in BiGG, VMH, KEGG or MetaCyc, so a group may be only a fragment of its pathway.

reaction | equation | compartment | EC | gene rule | PMID
ACS2: Acetyl-CoA synthase (propionate) | ATP + CoA + Propionate (n-C3:0) -> AMP + Propanoyl-CoA + Diphosphate | cytosol | 6.2.1.17 | YT_bin_6_GM000578 | -
PACPT_1 | CoA + Propionyladenylate <-> AMP + Propanoyl-CoA | cytosol | - | - | -
APAT_1 | ATP + Propionate (n-C3:0) <-> Propionyladenylate + Diphosphate | cytosol | - | - | -